Naphthalene degradation in an organism or community that the file does not name
Subsystem of Cupriavidus_1 (cgj-tang/MAMBO_MCMC_run), a genome-scale metabolic model of an organism or community that the file does not name. It holds 4 reactions and 2 genes.
The model file names no subsystems; reactions are grouped by the subsystem or pathway that their identifiers have in BiGG, VMH, KEGG or MetaCyc, so a group may be only a fragment of its pathway.

reaction | equation | compartment | EC | gene rule | PMID
rxn04713 | Succinyl-CoA + Naphthyl-2-methyl-succinic acid <-> Succinate + Naphthyl-2-methyl-succinyl-CoA | cytosol_0 | 2.8.3.- | unknown gene and (kb|g.1152.peg.2758) | -
salicylate,NADH:oxygen oxidoreductase | NADH + O2 + 2 H+ + 4-Hydroxymethylsalicylate -> H2O + NAD + CO2 + 4-Hydroxymethylcatechol | cytosol_0 | 1.14.13.1 | kb|g.1152.peg.601 | -
salicylate,NADH:oxygen oxidoreductase | NADH + O2 + 2 H+ + m-Cresotic acid -> H2O + NAD + CO2 + 4-Methylcatechol | cytosol_0 | 1.14.13.1 | kb|g.1152.peg.601 | -
salicylate,NADH:oxygen oxidoreductase | NADH + O2 + 2 H+ + 3-Methylsalicylate -> H2O + NAD + CO2 + 3-Methylcatechol | cytosol_0 | 1.14.13.1 | kb|g.1152.peg.601 | -

Genes: kb|g.1152.peg.2758, kb|g.1152.peg.601